mergedModel (LewisLabUCSD/celegans_reconciliation): Taurine and hypotaurine metabolism
Organism: Caenorhabditis elegans
7 reactions and 8 genes.

1. 3-Sulfino-L-alanine carboxy-lyase (RC02466)
   H+ + 3-Sulfino-L-alanine => CO2 + Hypotaurine  (cytosol)
   Genes: unc-25 [WBGene00006762]
   Note: GENE_LIST: unc-25
Equation: [c] : 3sala + h = co2 + hyptaur

2. Hypotaurine oxidase (RC01681)
   2 H+ + O2 + 2 Hypotaurine => 2 Taurine  (cytosol)
   Genes: unknown gene
   Note: GENE_LIST:
Equation: [c] : (2) h + (2) hyptaur + o2 = (2) taur

3. (5-L-glutamyl)-peptide:taurine 5-glutamyltransferase (RC01687)
   Reduced glutathione + Taurine <=> Cys-Gly + 5-L-Glutamyl-taurine  (cytosol)
   Genes: C53D5.5 [WBGene00016906] or H14N18.4 [WBGene00019204] or T03D8.6 [WBGene00011393] or T19H12.6 [WBGene00020590] or Y7A9A.1 [WBGene00012416] or Y97E10AR.2 [WBGene00022397]
   Note: GENE_LIST: C53D5.5; H14N18.4; Y97E10AR.2; T03D8.6; T19H12.6; Y7A9A.1
Equation: [c] : taur + gthrd = cgly + glutaur

4. glutaurine demand (DMN0059)
   5-L-Glutamyl-taurine =>  (cytosol)
   Genes: NA
   Note: GENE_LIST:
Equation: glutaur[c] =

5. sulfinic acid oxidation (RCC0074)
   Hydrogen peroxide + H+ + 3-Sulfino-L-alanine => H2O + L-Cysteate  (cytosol)
   Genes: NA
   Note: GENE_LIST:
Equation: [c] : 3sala + h2o2 + h = Lcyst + h2o

6. 3-Sulfo-L-alanine carboxy-lyase (taurine-forming) (RC01682)
   H+ + L-Cysteate => CO2 + Taurine  (cytosol)
   Genes: unc-25 [WBGene00006762]
   Note: GENE_LIST: unc-25
Equation: [c] : Lcyst + h = co2 + taur

7. sulfinic acid oxidation (RMC0074)
   Hydrogen peroxide + H+ + 3-Sulfino-L-alanine => H2O + L-Cysteate  (mitochondrion)
   Genes: NA
   Note: GENE_LIST:
Equation: [m] : 3sala + h2o2 + h = Lcyst + h2o

Genes: NA, unc-25, C53D5.5, H14N18.4, T03D8.6, T19H12.6, Y7A9A.1, Y97E10AR.2